Valine, leucine, and isoleucine metabolism in an organism or community that the file does not name
Subsystem of SRR9275175.asm1 (Gibbons-Lab/2021_microbiome_course_data), a genome-scale metabolic model of an organism or community that the file does not name. It holds 20 reactions and 18 genes.
The model file names no subsystems; reactions are grouped by the subsystem or pathway that their identifiers have in BiGG, VMH, KEGG or MetaCyc, so a group may be only a fragment of its pathway.

- L-Alanine + (S)-Methylmalonate semialdehyde <-> L-3-Amino-isobutanoate + Pyruvate in the cytosol. L 3 aminoisobutyrate transaminase, encoded by k141_137_11.
- 2-Oxobutanoate + H+ + Pyruvate -> (S)-2-Aceto-2-hydroxybutanoate + CO2 in the cytosol. 2-aceto-2-hydroxybutanoate synthase (EC 2.2.1.6), encoded by k141_125_68 or k141_152_33 or (k141_125_68 and k141_152_33).
- (S)-2-Aceto-2-hydroxybutanoate + H+ + NADPH <-> (R)-2,3-Dihydroxy-3-methylpentanoate + NADP+ in the cytosol. Ketol-acid reductoisomerase (2-Acetolactate) (EC 1.1.1.86), encoded by k141_125_71.
- (R)-2,3-Dihydroxy-3-methylpentanoate -> (S)-3-Methyl-2-oxopentanoate + H2O in the cytosol. Dihydroxy-acid dehydratase (2,3-dihydroxy-3-methylpentanoate) (EC 4.2.1.9), encoded by k141_125_67.
- 2-Oxoglutarate + L-Isoleucine <-> (S)-3-Methyl-2-oxopentanoate + L-Glutamate in the cytosol. Isoleucine transaminase (EC 2.6.1.42), encoded by k141_156_14.
- 2-Oxoglutarate + L-Leucine <-> 4-Methyl-2-oxopentanoate + L-Glutamate in the cytosol. Leucine transaminase (EC 2.6.1.42, 2.6.1.6, 2.6.1.67), encoded by k141_156_14.
- 2-Oxoglutarate + L-Valine <-> 3-Methyl-2-oxobutanoate + L-Glutamate in the cytosol. Valine transaminase (EC 2.6.1.42, 2.6.1.6), encoded by k141_145_116 or k141_156_14.
- 3-Methyl-2-oxobutanoate + Acetyl-CoA + H2O -> 3-Carboxy-3-hydroxy-4-methylpentanoate + CoA + H+ in the cytosol. 2-isopropylmalate synthase (EC 2.3.3.13), encoded by k141_41_206 or k141_41_209.
- 2-Isopropylmaleate + H2O <-> 3-Carboxy-3-hydroxy-4-methylpentanoate in the cytosol. 2-isopropylmalate hydratase (EC 4.2.1.33), encoded by k141_41_207 or k141_41_208 or (k141_41_207 and k141_41_208).
- H+ + 2 Pyruvate -> (S)-2-Acetolactate + CO2 in the cytosol. Acetolactate synthase (EC 2.2.1.6), encoded by k141_125_68 or k141_152_33 or (k141_125_68 and k141_152_33).
- (R)-2,3-Dihydroxy-3-methylbutanoate + NADP+ <-> (S)-2-Acetolactate + H+ + NADPH in the cytosol. Ketol-acid reductoisomerase (2,3-dihydroxy-3-methylbutanoate) (EC 1.1.1.383, 1.1.1.86), encoded by k141_125_71.
- (R)-2,3-Dihydroxy-3-methylbutanoate -> 3-Methyl-2-oxobutanoate + H2O in the cytosol. Dihydroxy-acid dehydratase (2,3-dihydroxy-3-methylbutanoate) (EC 4.2.1.9), encoded by k141_125_67.
- 2 methylbutyraldehyde + NADH <-> H+ + Isobutanol + NAD+ in the cytosol. IBHH, encoded by k141_34_14.
- 3-Carboxy-2-hydroxy-4-methylpentanoate + NAD+ -> 3-Carboxy-4-methyl-2-oxopentanoate + H+ + NADH in the cytosol. 3-isopropylmalate dehydrogenase (EC 1.1.1.85), encoded by k141_125_74 or k141_41_204.
- 3-Carboxy-4-methyl-2-oxopentanoate + H+ -> 4-Methyl-2-oxopentanoate + CO2 in the cytosol. 2-Oxo-4-methyl-3-carboxypentanoate decarboxylation (EC 1.1.1.85), encoded by k141_125_74 or k141_41_204 (can also be spontaneous).
- 3-Carboxy-2-hydroxy-4-methylpentanoate <-> 2-Isopropylmaleate + H2O in the cytosol. 3-isopropylmalate dehydratase (EC 4.2.1.33), encoded by k141_41_207 or k141_41_208 or (k141_41_207 and k141_41_208).
- 3-Methylbutanoic acid + ATP + CoA -> AMP + Isovaleryl-CoA + Diphosphate in the cytosol. Isovaleryl CoA synthetase, encoded by k141_150_69.
- FAD + 2-methylbutanoyl-CoA -> Trans-2-Methylbut-2-enoyl-CoA + FADH2 + 4 H+ in the cytosol. MB2CFO, encoded by k141_41_181.
- L-Threonine -> 2-Oxobutanoate + Ammonium in the cytosol. L-threonine deaminase (EC 4.3.1.19), encoded by k141_125_68 or k141_87_46 or k141_88_230.
- 2-Oxobutanoate + Hydroxy ethyl Thiamin diphosphate -> (S)-2-Aceto-2-hydroxybutanoate + Thiamine diphosphate in the cytosol. Isoleucine biosynthesi step i, encoded by k141_125_68.